Carbon fixation pathways in prokaryotes in Chlorobium limicola (strain DSM 245 / NBRC 103803)
Subsystem of Path2Models BMID000000141153, a genome-scale metabolic model of Chlorobium limicola (strain DSM 245 / NBRC 103803). It holds 25 reactions and 58 genes.
The model assigns no subsystems; reactions are grouped by the KEGG pathway of their KEGG reaction, so a group may be only a fragment of its pathway. Arrows are two-way because the pipeline did not curate directions.

- ADP + phosphate + succinyl-CoA(5-) <=> CoA + succinate(2-) + ATP in the intracellular. Succinate:CoA ligase (ADP-forming) (EC 6.2.1.4, 6.2.1.5), encoded by Clim_0333 or Clim_1943.
- H(+) + succinate(2-) + FAD <=> H(+) + FADH2 + fumarate(2-) in the intracellular. Succinate:(acceptor) oxidoreductase (EC 1.3.5.1, 1.3.99.1), encoded by Clim_2343 or Clim_2344 or Clim_2441 or Clim_2442 or Clim_2443.
- H2O + fumarate(2-) <=> (S)-malate in the intracellular. (S)-malate hydro-lyase (fumarate-forming) (EC 4.2.1.2), encoded by Clim_0795 or Clim_0804 or MetaCyc_GHUH_823_MONOMER.
- H(+) + NADH(2-) + oxaloacetate <=> NAD(+) + (S)-malate in the intracellular. (S)-malate:NAD+ oxidoreductase (EC 1.1.1.299, 1.1.1.37, 1.1.1.38), encoded by Clim_1713 or MetaCyc_GHUH_1524_MONOMER.
- succinyl-CoA(5-) + (S)-malate <=> (S)-malyl-CoA + succinate(2-) in the intracellular. succinyl-CoA:malate CoA-transferase (EC 2.8.3.-), encoded by Clim_0333 or Clim_1943.
- H(+) + NADH(2-) + (6R)-5,10-methylenetetrahydrofolate <=> 5-methyltetrahydrofolate(2-) + NAD(+) in the intracellular. 5-methyltetrahydrofolate:NAD+ oxidoreductase (EC 1.5.1.20), encoded by Clim_1552 or MetaCyc_GHUH_1590_MONOMER.
- H2O + cis-aconitate(3-) <=> isocitrate(3-) in the intracellular. isocitrate hydro-lyase (cis-aconitate-forming) (EC 4.2.1.3), encoded by Clim_0515 or Clim_2436.
- CO(2) + 2-oxoglutarate + NADPH <=> NADP(+) + isocitrate(3-) in the intracellular. Isocitrate:NADP+ oxidoreductase (decarboxylating) (EC 1.1.1.42), encoded by Clim_0553.
- (6R)-5,10-methylenetetrahydrofolate + NADP(+) <=> (6R)-5,10-methenyltetrahydrofolate + NADPH in the intracellular. 5,10-methylenetetrahydrofolate:NADP+ oxidoreductase (EC 1.5.1.5), encoded by Clim_1112 or MetaCyc_GHUH_1142_MONOMER.
- H2O + (6R)-5,10-methenyltetrahydrofolate <=> H(+) + 10-formyltetrahydrofolate(2-) in the intracellular. 5,10-Methenyltetrahydrofolate 5-hydrolase (decyclizing) (EC 3.5.4.9, 6.3.4.3), encoded by Clim_1112 or MetaCyc_GHUH_1142_MONOMER.
- ATP + formate + (6S)-5,6,7,8-tetrahydrofolate <=> 10-formyltetrahydrofolate(2-) + ADP + phosphate in the intracellular. Formate:tetrahydrofolate ligase (ADP-forming) (EC 3.5.4.9, 6.3.4.3), encoded by Clim_1707 or Clim_1749 or Clim_1765 or MetaCyc_GHUH_1142_MONOMER.
- H2O + cis-aconitate(3-) <=> citrate in the intracellular. citrate hydro-lyase (cis-aconitate-forming) (EC 4.2.1.3, 4.2.1.4), encoded by Clim_0515 or Clim_2436 or MetaCyc_GHUH_539_MONOMER or MetaCyc_GHUH_2487_MONOMER.
- CoA + citrate + ATP <=> acetyl-CoA(4-) + oxaloacetate + ADP + phosphate in the intracellular. acetyl-CoA:oxaloacetate C-acetyltransferase [(pro-S)-carboxymethyl-forming, ADP-phosphorylating] (EC 2.3.3.8, 4.1.3.6), encoded by Clim_1231 or Clim_1232 or Clim_2042 or Clim_1044 or MetaCyc_GHUH_1262_MONOMER.
- diphosphate(3-) + AMP + acetyl-CoA(4-) <=> CoA + acetate + ATP in the intracellular. Acetate:CoA ligase (AMP-forming) (EC 6.2.1.1), encoded by Clim_0597 or MetaCyc_GHUH_625_MONOMER.
- acetyl phosphate(2-) + ADP <=> acetate + ATP in the intracellular. ATP:acetate phosphotransferase (EC 2.7.2.1, 2.7.2.15), encoded by Clim_1325 or MetaCyc_GHUH_1356_MONOMER.
- H(+) + malonyl-CoA(5-) + ADP + phosphate <=> acetyl-CoA(4-) + ATP + bicarbonate in the intracellular. Acetyl-CoA:carbon-dioxide ligase (ADP-forming) (EC 6.4.1.2), encoded by Clim_0198 or Clim_0199 or Clim_0202 or Clim_0403.
- pyruvate + ATP + bicarbonate <=> H(+) + oxaloacetate + ADP + phosphate in the intracellular. Pyruvate:carbon-dioxide ligase (ADP-forming) (EC 6.4.1.1), encoded by Clim_0808 or Clim_1376 or Clim_0809 or Clim_0886.
- H(+) + oxaloacetate + phosphate <=> CO(2) + H2O + phosphoenolpyruvate in the intracellular. phosphate:oxaloacetate carboxy-lyase (adding phosphate;phosphoenolpyruvate-forming) (EC 4.1.1.31), encoded by Clim_0606 or Clim_0031.
- 2 H(+) + CO(2) + 2 reduced ferredoxin + succinyl-CoA(5-) <=> CoA + 2 oxidized ferredoxin + 2-oxoglutarate in the intracellular. 2-oxoglutarate:ferredoxin oxidoreductase (decarboxylating) (EC 1.2.7.3), encoded by Clim_0203 or Clim_0204 or Clim_1123 or Clim_1124 or Clim_1377 or Clim_1378 or Clim_1379 or Clim_1494.
- H(+) + CO(2) + reduced ferredoxin + acetyl-CoA(4-) <=> CoA + oxidized ferredoxin + pyruvate in the intracellular. pyruvate:ferredoxin 2-oxidoreductase (CoA-acetylating) (EC 1.2.7.-, 1.2.7.1), encoded by Clim_0618 or Clim_1379 or Clim_1494 or MetaCyc_GHUH_1154_MONOMER.
- pyruvate + ATP + phosphate <=> H(+) + diphosphate(3-) + AMP + phosphoenolpyruvate in the intracellular. ATP:pyruvate,phosphate phosphotransferase (EC 2.7.9.1), encoded by Clim_0457 or MetaCyc_GHUH_479_MONOMER.
- H2O + pyruvate + ATP <=> 2 H(+) + AMP + phosphoenolpyruvate + phosphate in the intracellular. ATP:pyruvate,water phosphotransferase (EC 2.7.9.2), no gene assigned.
- CoA + acetyl phosphate(2-) <=> acetyl-CoA(4-) + phosphate in the intracellular. acetyl-CoA:phosphate acetyltransferase (EC 2.3.1.8), no gene assigned.
- succinyl-CoA(5-) <=> (R)-methylmalonyl-CoA(5-) in the intracellular. (R)-Methylmalonyl-CoA CoA-carbonylmutase (EC 5.4.99.2), encoded by Clim_0868 or Clim_0869.
- (R)-methylmalonyl-CoA(5-) <=> (S)-methylmalonyl-CoA(5-) in the intracellular. Methylmalonyl-CoA epimerase (EC 5.1.99.1), encoded by Clim_0871.

Genes: Clim_0597, MetaCyc_GHUH_625_MONOMER, Clim_0203, Clim_0204, Clim_1123, Clim_1124, Clim_1377, Clim_1378, Clim_1379, Clim_1494, Clim_0333, Clim_1943, Clim_1231, Clim_1232, Clim_2042, Clim_1044, MetaCyc_GHUH_1262_MONOMER, Clim_0795, Clim_0804, MetaCyc_GHUH_823_MONOMER, Clim_0515, Clim_2436, MetaCyc_GHUH_539_MONOMER, MetaCyc_GHUH_2487_MONOMER, Clim_1713, MetaCyc_GHUH_1524_MONOMER, Clim_0808, Clim_1376, Clim_0809, Clim_0886, Clim_0868, Clim_0869, Clim_0871, Clim_1325, MetaCyc_GHUH_1356_MONOMER, Clim_0553, Clim_0606, Clim_0031, Clim_0457, MetaCyc_GHUH_479_MONOMER, Clim_0198, Clim_0199, Clim_0202, Clim_0403, Clim_2343, Clim_2344, Clim_2441, Clim_2442, Clim_2443, Clim_1552, MetaCyc_GHUH_1590_MONOMER, Clim_1112, MetaCyc_GHUH_1142_MONOMER, Clim_0618, MetaCyc_GHUH_1154_MONOMER, Clim_1707, Clim_1749, Clim_1765